ModelinRefCondition_2dhp (SystemsBioinformatics/cbmpy): Methylglyoxal Metabolism
Organism: an organism or community that the file does not name
3 reactions.
The model file names no subsystems; reactions are grouped by the subsystem or pathway that their identifiers have in BiGG, VMH, KEGG or MetaCyc, so a group may be only a fragment of its pathway.

1. methylglyoxal synthase, EC 4.2.3.3
   Dihydroxyacetone phosphate → Phosphate + Methylglyoxal  (cytosol)

2. lactoylglutathione lyase, EC 4.4.1.5
   Reduced glutathione + Methylglyoxal ⇌ (R)-S-Lactoylglutathione  (cytosol)

3. hydroxyacylglutathione hydrolase, EC 3.1.2.6
   H2O + (R)-S-Lactoylglutathione → H+ + Reduced glutathione + D-Lactate  (cytosol)